One subsystem of AGORA2 Escherichia coli 96 0107, a genome-scale metabolic model of Escherichia coli 96 0107, version 2.01: 3 reactions and 2 genes.

1. 3-oxoadipyl-CoA thiolase, EC 2.3.1.174
   CoA + 3-Oxoadipyl-CoA -> Acetyl-CoA + Succinyl-CoA  (cytosol)

2. 1,2-dihydrodihydroxybenzoate dehydrogenase, EC 1.3.1.25
   cis-1,2-dihydroxycyclohexa-3,5-diene-1-carboxylate + NAD+ -> Catechol + CO2 + H+ + NADH  (cytosol)
   Genes: WP_000347633.1
   MetaNetX MNXR989

3. benzoylformate carboxy-lyase
   Benzoylformate + H+ <-> Benzaldehyde + CO2  (cytosol)
   Genes: BD89_RS12845

Subsystem: Benzoate degradation